One subsystem of iMF721_SMBL3FBC2 (mdziurzynski/tac125-metabolic-model), a genome-scale metabolic model of an organism or community that the file does not name: 18 reactions and 16 genes.
The model file names no subsystems; reactions are grouped by the subsystem or pathway that their identifiers have in BiGG, VMH, KEGG or MetaCyc, so a group may be only a fragment of its pathway.

1. Phosphoenolpyruvate:D-erythrose-4-phosphate, EC 4.1.2.15
   H2O + Phosphoenolpyruvate + D-Erythrose4-phosphate => Phosphate + H+ + DAHP  (cytosol)
   Genes: PSHA_RS17530

2. 2-Dehydro-3-deoxy-D-arabino-heptonate 7-phosphate phosphate-lyase, EC 4.2.3.4
   DAHP => Phosphate + H+ + 5-Dehydroquinate  (cytosol)
   Genes: PSHA_RS13355

3. 3-Dehydroquinate hydro-lyase, EC 4.2.1.10
   5-Dehydroquinate <=> H2O + 3-Dehydroshikimate  (cytosol)
   Genes: PSHA_RS01310

4. Shikimate:NADP+ 5-oxidoreductase, EC 1.1.1.282
   NADP + Shikimate <=> NADPH + H+ + 3-Dehydroshikimate  (cytosol)
   Genes: PSHA_RS00155

5. ATP:shikimate 3-phosphotransferase, EC 2.7.1.71
   ATP + Shikimate => ADP + 3-phosphoshikimate  (cytosol)
   Genes: PSHA_RS13360

6. Phosphoenolpyruvate:3-phosphoshikimate, EC 2.5.1.19
   Phosphoenolpyruvate + 3-phosphoshikimate <=> Phosphate + H+ + 5-O--1-Carboxyvinyl-3-phosphoshikimate  (cytosol)
   Genes: PSHA_RS07005

7. 5-O-(1-Carboxyvinyl)-3-phosphoshikimate phosphate-lyase, EC 4.2.3.5
   5-O--1-Carboxyvinyl-3-phosphoshikimate => Phosphate + H+ + Chorismate  (cytosol)
   Genes: PSHA_RS04795

8. Chorismate pyruvate-lyase (amino-accepting), EC 4.1.3.27
   L-Glutamine + Chorismate => Pyruvate + L-Glutamate + H+ + Anthranilate  (cytosol)
   Genes: PSHA_RS06375 and PSHA_RS06370

9. N-(5-Phospho-D-ribosyl)anthranilate:pyrophosphate, EC 2.4.2.18
   PPi + N-5-phosphoribosyl-anthranilate <=> Anthranilate + PRPP  (cytosol)
   Genes: PSHA_RS06365

10. Chorismate pyruvate-lyase (amino-accepting), EC 4.1.3.27
   NH3 + Chorismate => H2O + Pyruvate + H+ + Anthranilate  (cytosol)
   Genes: PSHA_RS06375 and PSHA_RS06370

11. Chorismate pyruvatemutase, EC 5.4.99.5
   Chorismate <=> Prephenate  (cytosol)
   Genes: AUTOCOMPLETION

12. Prephenate:NADP+ oxidoreductase(decarboxylating), EC 1.3.1.13
   NADP + Prephenate => NADPH + CO2 + p-hydroxyphenylpyruvate  (cytosol)
   Genes: PSHA_RS04625

13. Prephenate hydro-lyase (decarboxylating), EC 4.2.1.91
   H+ + Prephenate => H2O + CO2 + Phenylpyruvate  (cytosol)
   Genes: PSHA_RS04630

14. Prephenate:NAD+ oxidoreductase(decarboxylating), EC 1.3.1.43
   NAD + Prephenate => NADH + CO2 + p-hydroxyphenylpyruvate  (cytosol)
   Genes: PSHA_RS04625

15. N-(5-Phospho-beta-D-ribosyl)anthranilate ketol-isomerase, EC 5.3.1.24
   N-5-phosphoribosyl-anthranilate <=> 1-(2-carboxyphenylamino)-1-deoxyribulose 5-phosphate  (cytosol)
   Genes: PSHA_RS06360

16. 1-(2-Carboxyphenylamino)-1-deoxy-D-ribulose-5-phosphate, EC 4.1.1.48
   H+ + 1-(2-carboxyphenylamino)-1-deoxyribulose 5-phosphate => H2O + CO2 + Indoleglycerol phosphate  (cytosol)
   Genes: PSHA_RS06360

17. (1S,2R)-1-C-(indol-3-yl)glycerol 3-phosphate, EC 4.2.1.20
   Indoleglycerol phosphate <=> Glyceraldehyde3-phosphate + indol  (cytosol)
   Genes: PSHA_RS06355 and PSHA_RS06350

18. L-Serine hydro-lyase (adding indoleglycerol-phosphate), EC 4.2.1.122, 4.2.1.20
   L-Serine + indol <=> H2O + L-Tryptophan  (cytosol)
   Genes: PSHA_RS06355 and PSHA_RS06350

Genes: PSHA_RS07005, PSHA_RS13355, PSHA_RS06375, PSHA_RS06370, PSHA_RS17530, PSHA_RS04625, PSHA_RS06355, PSHA_RS06350, PSHA_RS13360, PSHA_RS06360, PSHA_RS00155, PSHA_RS01310, PSHA_RS04630, PSHA_RS06365, PSHA_RS04795, AUTOCOMPLETION

Subsystem: Phenylalanine, tyrosine and tryptophan biosynthesis